Pathway: Benzoate degradation - Arthrobacter sp. PGP41
KEGG pathway arth00362
Organism: Arthrobacter sp. PGP41 (Prokaryotes > Bacteria > Actinomycetota > Arthrobacter)
Projected from a reference pathway through KEGG orthologs, so not all of it need apply to this organism.
Class: Metabolism > Xenobiotics biodegradation and metabolism

Reactions:
- 2-Oxo-2,3-dihydrofuran-5-acetate => 3-Oxoadipate. 2-Oxo-2,3-dihydrofuran-5-acetate + H2O <=> 3-Oxoadipate (R02991, EC 3.1.1.24). Catalysed by 3-oxoadipate enol-lactonase: C3B78_19160.
- Cyclohexane-1-carboxylate => trans-4-Hydroxycyclohexanecarboxylate. Cyclohexane-1-carboxylate + 2 Reduced ferredoxin + Oxygen + 2 H+ <=> trans-4-Hydroxycyclohexanecarboxylate + 2 Oxidized ferredoxin + H2O (R13327, EC 1.14.15.40). Catalysed by 3-phenylpropionate/trans-cinnamate dioxygenase ferredoxin reductase component: C3B78_06040.
- Catechol => 2-Hydroxymuconate semialdehyde. Catechol + Oxygen <=> 2-Hydroxymuconate semialdehyde (R00816, EC 1.13.11.2). Catalysed by catechol 2,3-dioxygenase: C3B78_00180; catechol 2,3-dioxygenase: C3B78_12015.
- 3-Oxoadipate => 3-Oxoadipyl-CoA. Succinyl-CoA + 3-Oxoadipate <=> Succinate + 3-Oxoadipyl-CoA (R02990, EC 2.8.3.6). Catalysed by 3-oxoadipate CoA-transferase, alpha subunit: C3B78_19145; 3-oxoadipate CoA-transferase, beta subunit: C3B78_19140.
- 3-Oxoadipyl-CoA => Succinyl-CoA + Acetyl-CoA. Succinyl-CoA + Acetyl-CoA <=> CoA + 3-Oxoadipyl-CoA (R00829, EC 2.3.1.16). Catalysed by acetyl-CoA acyltransferase: C3B78_07850.
- 3,4-Dihydroxybenzoate => 3-Carboxy-cis,cis-muconate. 3,4-Dihydroxybenzoate + Oxygen <=> 3-Carboxy-cis,cis-muconate (R01631, EC 1.13.11.3). Catalysed by protocatechuate 3,4-dioxygenase, alpha subunit: pcaG (C3B78_19170); protocatechuate 3,4-dioxygenase, beta subunit: pcaH (C3B78_19175).
- 3-Carboxy-cis,cis-muconate => 2-Carboxy-2,5-dihydro-5-oxofuran-2-acetate. 2-Carboxy-2,5-dihydro-5-oxofuran-2-acetate <=> 3-Carboxy-cis,cis-muconate (R03307, EC 5.5.1.2). Catalysed by 3-carboxy-cis,cis-muconate cycloisomerase: C3B78_19165.
- 2-Carboxy-2,5-dihydro-5-oxofuran-2-acetate <=> 2-Oxo-2,3-dihydrofuran-5-acetate. 2-Carboxy-2,5-dihydro-5-oxofuran-2-acetate <=> 2-Oxo-2,3-dihydrofuran-5-acetate + CO2 (R03470, EC 4.1.1.44). Catalysed by 4-carboxymuconolactone decarboxylase: pcaC (C3B78_19155).
- 4-Hydroxybenzoate <=> 3,4-Dihydroxybenzoate. 4-Hydroxybenzoate + Oxygen + NADPH + H+ <=> 3,4-Dihydroxybenzoate + NADP+ + H2O (R01298, EC 1.14.13.2). Catalysed by p-hydroxybenzoate 3-monooxygenase: C3B78_00155.
- 3-Oxopimeloyl-CoA => Glutaryl-CoA. 3-Oxopimeloyl-CoA + CoA <=> Glutaryl-CoA + Acetyl-CoA (R05586, EC 2.3.1.16). Catalysed by acetyl-CoA acyltransferase: C3B78_07850.
- Glutaryl-CoA => Crotonoyl-CoA. Glutaryl-CoA + Electron-transferring flavoprotein <=> Crotonoyl-CoA + Reduced electron-transferring flavoprotein + CO2 (R02488, EC 1.3.8.6). Catalysed by glutaryl-CoA dehydrogenase: C3B78_02465, C3B78_02970, C3B78_06510.
- Crotonoyl-CoA => (S)-3-Hydroxybutanoyl-CoA. (S)-3-Hydroxybutanoyl-CoA <=> Crotonoyl-CoA + H2O (R03026, EC 4.2.1.17). Catalysed by enoyl-CoA hydratase: C3B78_02450.
- (S)-3-Hydroxybutanoyl-CoA => Acetoacetyl-CoA. (S)-3-Hydroxybutanoyl-CoA + NADP+ <=> Acetoacetyl-CoA + NADPH + H+ (R01976, EC 1.1.1.157). Catalysed by 3-hydroxybutyryl-CoA dehydrogenase: C3B78_10705, C3B78_16000, C3B78_17480.
- Acetoacetyl-CoA => Acetyl-CoA. 2 Acetyl-CoA <=> CoA + Acetoacetyl-CoA (R00238, EC 2.3.1.16, 2.3.1.9). Catalysed by acetyl-CoA C-acetyltransferase: C3B78_02505, C3B78_08565, C3B78_09940, C3B78_10095, C3B78_14300; acetyl-CoA acyltransferase: C3B78_07850.
- 3-Sulfocatechol => 2-Hydroxymuconate. 3-Sulfocatechol + Oxygen + H2O <=> 2-Hydroxymuconate + Sulfite (R07795, EC 1.13.11.2). Catalysed by catechol 2,3-dioxygenase: C3B78_00180; catechol 2,3-dioxygenase: C3B78_12015.
